L_lactis_310 (DriesClose/Validation-PaRMMoSaHN): UMP biosynthesis I
Organism: an organism or community that the file does not name
8 reactions and 6 genes.

- H2O + 2 ATP + L-Glutamine + H2CO3 => Phosphate + 2 H+ + 2 ADP + L-Glutamate + Carbamoylphosphate in the cytosol. hydrogen-carbonate:L-glutamine amido-ligase (ADP-forming, carbamate-phosphorylating) (EC 6.3.5.5, 2.7.2.9), encoded by MAHDIM_07725 and MAHDIM_09030.
- Carbamoylphosphate + L-Aspartate <=> Phosphate + H+ + N-Carbamoyl-L-aspartate in the cytosol. Carbamoyl-phosphate:L-aspartate carbamoyltransferase (EC 2.1.3.2), no gene assigned.
- H2O + S-Dihydroorotate <=> H+ + N-Carbamoyl-L-aspartate in the cytosol. (S)-Dihydroorotate amidohydrolase (EC 3.5.2.3), encoded by MAHDIM_06145.
- 2 ATP + NH3 + H2CO3 => Phosphate + 2 H+ + 2 ADP + Carbamoylphosphate in the cytosol. rxn07456 (EC 6.3.5.5, 2.7.2.9), encoded by MAHDIM_07725 and MAHDIM_09030.
- S-Dihydroorotate + Ubiquinone-8 => Orotate + Ubiquinol-8 in the cytosol. (S)-dihydroorotate:quinone oxidoreductase (EC 1.3.98.1, 1.3.3.1), encoded by MAHDIM_08405.
- PRPP + Orotate => PPi + H+ + Orotidylic acid in the cytosol. Orotidine-5'-phosphate:diphosphate phospho-alpha-D-ribosyl-transferase (EC 2.4.2.10), encoded by MAHDIM_06140.
- H+ + Orotidylic acid => CO2 + UMP in the cytosol. orotidine-5'-phosphate carboxy-lyase (UMP-forming) (EC 4.1.1.23), encoded by MAHDIM_07645.
- PRPP + 5-FU => PPi + 5-Fluorouridine monophosphate in the cytosol. 5-fluorouridine monophosphate:diphosphate phospho-alpha-D-ribosyl-transferase (EC 2.4.2.10), encoded by MAHDIM_06140.